AGORA2 Staphylococcus aureus subsp aureus 21178: Valine, leucine, and isoleucine metabolism
Organism: Staphylococcus aureus subsp aureus 21178
34 reactions and 26 genes.

reaction | equation | compartment | EC | gene rule | PMID
2MEBCOADH: (S)-2-methylbutanoyl-CoA:enzyme N6-(dihydrolipoyl)lysine S-(2-methylbutanoyl)transferase | 2-methylbutanoyl-CoA(4-) + dihydrolipoamide <=> S-(2-Methylbutanoyl)-dihydrolipoamide + CoA | cytosol | 2.3.1.168 | SA21178_RS05440 | -
3MEBCOADH: 3-methylbutanoyl-CoA:enzyme N6-(dihydrolipoyl)lysine | dihydrolipoamide + Isovaleryl-CoA <=> S-(2-Methylbutanoyl)-dihydrolipoamide + CoA | cytosol | 2.3.1.168 | SA21178_RS05440 | -
LPAMMBT2 | 2-Methyl-1-hydroxybutyl-TPP + lipoamide <=> S-(2-Methylbutanoyl)-dihydrolipoamide + Thiamine diphosphate | cytosol | 1.2.4.4 | SA21178_RS05450 and SA21178_RS05445 | -
3MOBDC2: Branched-chain alpha-keto acid dehydrogenase, E1 component, beta subunit (EC 1.2.4.4) | 3-methyl-2-oxobutanoate + H+ + Thiamine diphosphate => 2-Methyl-1-hydroxypropyl-TPP + CO2 | cytosol | 1.2.4.4 | SA21178_RS05450 and SA21178_RS05445 | -
LPAMMPT | 2-Methyl-1-hydroxypropyl-TPP + lipoamide <=> S-(2-Methylpropanoyl)-dihydrolipoamide + Thiamine diphosphate | cytosol | 1.2.4.4 | SA21178_RS05445 and SA21178_RS05450 | -
DHLCOALT: 2-methylpropanoyl-coa[c]:enzyme N6-(dihydrolipoyl)lysine | dihydrolipoamide + isobutyryl-CoA(4-) <=> S-(2-Methylpropanoyl)-dihydrolipoamide + CoA | cytosol | 2.3.1.168 | SA21178_RS05440 | -
3MOPDC2: 3 methyl 2 oxopentanoate decarboxylase | 3-methyl-2-oxopentanoate + H+ + Thiamine diphosphate => 2-Methyl-1-hydroxybutyl-TPP + CO2 | cytosol | 1.2.4.4 | SA21178_RS05450 and SA21178_RS05445 | -
4MOPDC2: 4-methyl-2-oxopentanoate decarboxylase | 4-methyl-2-oxopentanoate + H+ + Thiamine diphosphate => 3-Methyl-1-hydroxybutyl-TPP + CO2 | cytosol | 1.2.4.4 | SA21178_RS05450 and SA21178_RS05445 | -
LPAMMBT | 3-Methyl-1-hydroxybutyl-TPP + lipoamide <=> S-(3-Methylbutanoyl)-dihydrolipoamide + Thiamine diphosphate | cytosol | 1.2.4.4 | SA21178_RS05450 and SA21178_RS05445 | -
ACHBPL: (S)-2-Aceto-2-hydroxybutanoate pyruvate-lyase (carboxylating) | 2-Oxobutanoate + Hydroxy ethyl Thiamin diphosphate <=> (S)-2-Aceto-2-hydroxybutanoate + Thiamine diphosphate | cytosol | 2.2.1.6 | 904724.3.906_7.peg or 904724.3.907_6.peg | -
2AHBUTI: (S)-2-Aceto-2-hydroxybutanoate isomerase | (S)-2-Aceto-2-hydroxybutanoate <=> (R)-3-Hydroxy-3-methyl-2-oxopentanoate | cytosol | 1.1.1.86, 5.4.99.3 | SA21178_RS08590 | -
23DHMPO: (R)-2,3-Dihydroxy-3-methylpentanoate:NADP+ oxidoreductase | (R)-2,3-Dihydroxy-3-methylpentanoate + NADP+ <=> (R)-3-Hydroxy-3-methyl-2-oxopentanoate + H+ + NADPH | cytosol | 1.1.1.86 | SA21178_RS08590 | -
KARA2: ketol-acid reductoisomerase (2-Acetolactate) | (S)-2-Aceto-2-hydroxybutanoate + H+ + NADPH <=> (R)-2,3-Dihydroxy-3-methylpentanoate + NADP+ | cytosol | 1.1.1.86 | 904724.3.905.peg | -
DHAD2: Dihydroxy-acid dehydratase (2,3-dihydroxy-3-methylpentanoate) | (R)-2,3-Dihydroxy-3-methylpentanoate => 3-methyl-2-oxopentanoate + H2O | cytosol | 4.2.1.9 | 904724.3.908.peg | -
ILETA: Isoleucine Transaminase | 2-Oxoglutarate + L-isoleucine <=> 3-methyl-2-oxopentanoate + L-glutamate | cytosol | 2.6.1.42 | 904724.3.1138_18.peg | -
LEUTA: Leucine Transaminase | 2-Oxoglutarate + L-leucine <=> 4-methyl-2-oxopentanoate + L-glutamate | cytosol | 2.6.1.42, 2.6.1.6, 2.6.1.67 | 904724.3.1138_18.peg | -
VALTA: Valine Transaminase | 2-Oxoglutarate + L-valine <=> 3-methyl-2-oxobutanoate + L-glutamate | cytosol | 2.6.1.42, 2.6.1.6 | 904724.3.1138_18.peg | -
3MOBS: 3-methyl-2-oxobutanoate synthase | 3-Carboxy-3-hydroxy-4-methylpentanoate + CoA + H+ <=> 3-methyl-2-oxobutanoate + Acetyl-CoA + H2O | cytosol | 2.3.3.13, 4.1.3.12 | 904724.3.904.peg | -
ACLS_a: pyruvatethiamin diphosphate acetaldehydetransferase | H+ + Pyruvate + Thiamine diphosphate => CO2 + Hydroxy ethyl Thiamin diphosphate | cytosol | 2.2.1.6 | SA21178_RS15650 or (SA21178_RS08600 and SA21178_RS08595) or SA21178_RS10135 or (SA21178_RS03685 and SA21178_RS03690) | -
ACLS_b: 2-Acetolactate pyruvate-lyase (carboxylating) | (S)-2-Acetolactate + Thiamine diphosphate <=> Hydroxy ethyl Thiamin diphosphate + Pyruvate | cytosol | 2.2.1.6 | 904724.3.906_7.peg or 904724.3.907_6.peg | -
LPAMS: Lipoamide synthase | S-Acetyldihydrolipoamide + Thiamine diphosphate => Hydroxy ethyl Thiamin diphosphate + lipoamide | cytosol | 1.2.4.1 | SA21178_RS03685 and SA21178_RS03690 | -
ACOAD20: (S)-2-methylbutanoyl-CoA:oxygen 2,3-oxidoreductase | 2 2-methylbutanoyl-CoA(4-) + O2 => 2 2-methylcrotonoyl-CoA(4-) + 2 H2O | cytosol | 1.3.8.1 | SA21178_RS10525 or SA21178_RS15710 | -
ACOADH2: acyl-CoA dehydrogenase (Isobutiryl-CoA) | 2 isobutyryl-CoA(4-) + O2 => 2 2-Methylprop-2-enoyl-CoA + 2 H2O | cytosol | 1.3.8.1 | SA21178_RS15710 | -
DHAD1: dihydroxy-acid dehydratase (2,3-dihydroxy-3-methylbutanoate) | (R)-2,3-Dihydroxy-3-methylbutanoate => 3-methyl-2-oxobutanoate + H2O | cytosol | 4.2.1.9 | 904724.3.908.peg | -
HIBD: 3 hydroxyisobutyrate dehydrogenase | 3-hydroxy-2-methylpropanoate + NAD+ => 2-methyl-3-oxopropanoate + H+ + NADH | cytosol | 1.1.1.31 | SA21178_RS10845 or SA21178_RS15460 | -
IPMD2: (2R,3S)-3-methylmalate:NAD+ oxidoreductase | D-erythro-3-Methylmalate + NAD+ => 2-Oxobutanoate + CO2 + NADH | cytosol | - | 904724.3.903.peg | -
IPMDr: 3-isopropylmalate dehydrogenase (EC 1.1.1.85) | 3-Carboxy-2-hydroxy-4-methylpentanoate + NAD+ <=> 3-Carboxy-4-methyl-2-oxopentanoate + H+ + NADH | cytosol | 1.1.1.85 | 904724.3.903.peg | -
OMCDC: 2-Oxo-4-methyl-3-carboxypentanoate decarboxylation | 3-Carboxy-4-methyl-2-oxopentanoate + H+ => 4-methyl-2-oxopentanoate + CO2 | cytosol | 1.1.1.85 | - | -
IPPMIa: 3-isopropylmalate dehydratase | 3-Carboxy-2-hydroxy-4-methylpentanoate <=> 2-Isopropylmaleate + H2O | cytosol | 4.2.1.33 | 904724.3.901_16.peg or 904724.3.902_15.peg | -
IPPMIb: 2-isopropylmalate hydratase | 2-Isopropylmaleate + H2O <=> 3-Carboxy-3-hydroxy-4-methylpentanoate | cytosol | 4.2.1.33 | 904724.3.901_16.peg or 904724.3.902_15.peg | -
KARA1: ketol-acid reductoisomerase (2,3-dihydroxy-3-methylbutanoate) | (R)-2,3-Dihydroxy-3-methylbutanoate + NADP+ <=> (S)-2-Acetolactate + H+ + NADPH | cytosol | 1.1.1.86 | 904724.3.905.peg | -
ALACI: (S)-2-Acetolactate isomerase | (S)-2-Acetolactate <=> 2-Oxo-3-hydroxyisovalerate | cytosol | 5.4.99.3, 1.1.1.86 | 904724.3.905.peg | -
KARA3: ketol-acid reductoisomerase (2,3-dihydroxy-3-methylbutanoate) | (R)-2,3-Dihydroxy-3-methylbutanoate + NADP+ <=> 2-Oxo-3-hydroxyisovalerate + H+ + NADPH | cytosol | 1.1.1.86 | 904724.3.905.peg | -
MACCOAT: 2-Methylacetyl-CoA thiolase | 2-methylacetoacetyl-CoA(4-) + CoA => Acetyl-CoA + Propanoyl-CoA | cytosol | 2.3.1.16 | SA21178_RS13850 or SA21178_RS15465 or SA21178_RS12200 | -